KB18 (AGStecher/OMM12-Resource): molybdenum cofactor biosynthesis
Organism: Acutalibacter muris
3 reactions and 13 genes.

- H2O + ATP -> H+ + ADP + Phosphate in the cytosol. ATP phosphohydrolase (protein-secreting) (EC 7.1.2.2, 3.6.3.14), encoded by ((QQR28727_1 or QQR28768_1) and QQR28766_1) or QQR28813_1 or QQR28826_1 or QQR29361_1 or QQR30650_1 or QQR31543_1 or QQR31797_1 or QQR32086_1.
- H2O [cytosol] + ATP [cytosol] + Mn2+ [extracellular space] -> H+ [cytosol] + ADP [cytosol] + Phosphate [cytosol] + Mn2+ [cytosol]. ABC-type manganese permease complex (EC 3.6.3.35, 3.A.1.15.-, 7.2.2.c), encoded by QQR29181_1 or QQR31252_1.
- H2O [cytosol] + ATP [cytosol] + Molybdate [extracellular space] -> H+ [cytosol] + ADP [cytosol] + Phosphate [cytosol] + Molybdate [cytosol]. ATP phosphohydrolase (molybdate-importing) (EC 3.6.3.29, 3.A.1.8.-), encoded by QQR28691_1.

Genes: QQR28727_1, QQR28768_1, QQR28766_1, QQR28813_1, QQR28826_1, QQR29361_1, QQR30650_1, QQR31543_1, QQR31797_1, QQR32086_1, QQR29181_1, QQR31252_1, QQR28691_1